One subsystem of 566.7 (emmamglass/ProbioticsAndWomensHealth), a genome-scale metabolic model of Pseudescherichia vulneris: 10 reactions and 14 genes.
The model file names no subsystems; reactions are grouped by the subsystem or pathway that their identifiers have in BiGG, VMH, KEGG or MetaCyc, so a group may be only a fragment of its pathway.
Gene identifiers with a prefix, such as naq:D0T90_01065, appear to be sequence matches in KEGG and can belong to other species.

reaction | equation | compartment | EC | gene rule | PMID
3,4-Dihydroxy-2-butanone 4-phosphate synthase | D-Ribulose5-phosphate → 3-4-dihydroxy-2-butanone4-phosphate + Formate + H+ | cytosol | 4.1.99.12 | naq:D0T90_01065 or kpz:KPNIH27_21870 | -
5-amino-6-(D-ribitylamino)uracil butanedionetransferase | 4--1-D-Ribitylamino-5-aminouracil + 3-4-dihydroxy-2-butanone4-phosphate → 6-7-Dimethyl-8--1-D-ribityllumazine + 2 H2O + Phosphate + H+ | cytosol | 2.5.1.78 | cama:F384_01800 | -
6,7-Dimethyl-8-(1-D-ribityl)lumazine:6,7-dimethyl-8-(1-D-ribityl) | H+ + 2 6-7-Dimethyl-8--1-D-ribityllumazine → Riboflavin + 4--1-D-Ribitylamino-5-aminouracil | cytosol | 2.5.1.9 | ebg:FAI37_19735 | -
ATP:riboflavin 5'-phosphotransferase | Riboflavin + ATP ⇌ FMN + ADP | cytosol | 2.7.1.26 | lax:APT61_18975 or sbr:SY1_23010 | -
ATP:FMN adenylyltransferase | ATP + FMN → PPi + FAD | cytosol | 2.7.7.2 | lax:APT61_18975 or sbr:SY1_23010 | -
Fmn Hydrolase | H2O + FMN → Phosphate + H+ + Riboflavin | cytosol | 3.1.3.-, 3.1.3.102, 3.1.3.2 | erm:EYR00_04730 or esc:Entcl_4115 or lew:DAI21_05355 | -
GTP 7,8-8,9-dihydrolase (diphosphate-forming) | 3 H2O + GTP → 2,5-Diamino-6-(5'-phosphoribosylamino)-4-pyrimidineone + PPi + Formate + 3 H+ | cytosol | 3.5.4.25 | naq:D0T90_01065 or cko:CKO_01360 or arn:CGK93_10245 | -
2,5-Diamino-6-hydroxy-4-(5-phosphoribosylamino)-pyrimidine 2-aminohydrolase | H2O + H+ + 2,5-Diamino-6-(5'-phosphoribosylamino)-4-pyrimidineone → 5-Amino-6--5-phosphoribosylaminouracil + NH3 | cytosol | 3.5.4.26 | leh:C3F35_06680 | -
5-Amino-6-(5-Phosphoribitylamino)Uracil:Nadp+ 1'-Oxidoreductase | NADP + 5-Amino-6--5-phosphoribitylaminouracil ⇌ NADPH + H+ + 5-Amino-6--5-phosphoribosylaminouracil | cytosol | 1.1.1.193 | leh:C3F35_06680 | -
5-amino-6-(5-phosphoribitylamino)uracil phosphatase | 5-Amino-6--5-phosphoribitylaminouracil + H2O → 4--1-D-Ribitylamino-5-aminouracil + Phosphate | cytosol | 3.1.3.-, 3.1.3.104 | erm:EYR00_04730 or bcoh:BC6307_04420 or lew:DAI21_05355 or cml:BN424_1506 | -

Genes: naq:D0T90_01065, kpz:KPNIH27_21870, cko:CKO_01360, arn:CGK93_10245, lax:APT61_18975, sbr:SY1_23010, erm:EYR00_04730, bcoh:BC6307_04420, lew:DAI21_05355, cml:BN424_1506, esc:Entcl_4115, cama:F384_01800, leh:C3F35_06680, ebg:FAI37_19735

Subsystem: Riboflavin metabolism